A KEGG organism pathway
Organism: Vibrio cholerae O1 El Tor MS6 (Prokaryotes > Bacteria > other Gammaproteobacteria > Vibrio) (part 3 of 8)
The steps and any description are KEGG's general ones. This genome's genes are matched to them by orthology.

Reaction sequence 18:
Step 4: 2-Polyprenylphenol <=> 2-Polyprenyl-6-hydroxyphenol. 2-Polyprenylphenol + Prephenate + Acceptor <=> 2-Polyprenyl-6-hydroxyphenol + Phenylpyruvate + CO2 + Reduced acceptor (R13439, EC 1.97.1.15). Catalysed by 2-(all-trans-polyprenyl)phenol 6-hydroxylase (prephenate) UbiU: MS6_0470; 2-(all-trans-polyprenyl)phenol 6-hydroxylase (prephenate) UbiV: MS6_0469.
Step 5: 2-Polyprenyl-6-hydroxyphenol <=> 2-Polyprenyl-6-methoxyphenol. Reaction R08769 (MS6_1038), as in step 5 of reaction sequence 15.
Step 6: 2-Polyprenyl-6-methoxyphenol <=> 2-Methoxy-6-all-trans-polyprenyl-1,4-benzoquinol. 2-Polyprenyl-6-methoxyphenol + Prephenate + Acceptor <=> 2-Methoxy-6-all-trans-polyprenyl-1,4-benzoquinol + Phenylpyruvate + CO2 + Reduced acceptor (R13440, EC 1.97.1.15). Catalysed by 2-(all-trans-polyprenyl)phenol 6-hydroxylase (prephenate) UbiU: MS6_0470; 2-(all-trans-polyprenyl)phenol 6-hydroxylase (prephenate) UbiV: MS6_0469.
Step 7: 2-Methoxy-6-all-trans-polyprenyl-1,4-benzoquinol <=> 5-Methoxy-2-methyl-3-(all-trans-polyprenyl)benzene-1,4-diol. Reaction R09737 (MS6_2536), as in step 7 of reaction sequence 15.
Step 8: 5-Methoxy-2-methyl-3-(all-trans-polyprenyl)benzene-1,4-diol <=> 3-Demethylubiquinol. 5-Methoxy-2-methyl-3-(all-trans-polyprenyl)benzene-1,4-diol + Prephenate + Acceptor <=> 3-Demethylubiquinol + Phenylpyruvate + CO2 + Reduced acceptor (R13441, EC 1.97.1.15). Catalysed by 2-(all-trans-polyprenyl)phenol 6-hydroxylase (prephenate) UbiU: MS6_0470; 2-(all-trans-polyprenyl)phenol 6-hydroxylase (prephenate) UbiV: MS6_0469.
Step 9: 3-Demethylubiquinol <=> Ubiquinol. Reaction R12657 (MS6_1038), as in step 9 of reaction sequence 15.

Reaction sequence 19:
Step 1: GTP <=> Formamidopyrimidine nucleoside triphosphate. GTP + H2O <=> Formamidopyrimidine nucleoside triphosphate (R00428, EC 3.5.4.16). Catalysed by GTP cyclohydrolase IA: MS6_A0666.
Step 2: Formamidopyrimidine nucleoside triphosphate <=> 2,5-Diaminopyrimidine nucleoside triphosphate. Formamidopyrimidine nucleoside triphosphate + H2O <=> 2,5-Diaminopyrimidine nucleoside triphosphate + Formate (R05046, EC 3.5.4.16). Catalysed by GTP cyclohydrolase IA: MS6_A0666.
Step 3: 2,5-Diaminopyrimidine nucleoside triphosphate <=> 2,5-Diamino-6-(5'-triphosphoryl-3',4'-trihydroxy-2'-oxopentyl)-amino-4-oxopyrimidine (R05048, EC 3.5.4.16). Catalysed by GTP cyclohydrolase IA: MS6_A0666.
Step 4: 2,5-Diamino-6-(5'-triphosphoryl-3',4'-trihydroxy-2'-oxopentyl)-amino-4-oxopyrimidine <=> 7,8-Dihydroneopterin 3'-triphosphate. 7,8-Dihydroneopterin 3'-triphosphate + H2O <=> 2,5-Diamino-6-(5'-triphosphoryl-3',4'-trihydroxy-2'-oxopentyl)-amino-4-oxopyrimidine (R04639, EC 3.5.4.16). Catalysed by GTP cyclohydrolase IA: MS6_A0666.
Step 5: 7,8-Dihydroneopterin 3'-triphosphate <=> 6-Carboxy-5,6,7,8-tetrahydropterin. 7,8-Dihydroneopterin 3'-triphosphate + H2O <=> 6-Carboxy-5,6,7,8-tetrahydropterin + Acetaldehyde + Triphosphate (R09959, EC 4.1.2.50). Catalysed by 6-pyruvoyltetrahydropterin/6-carboxytetrahydropterin synthase: MS6_1079.
Step 6: 6-Carboxy-5,6,7,8-tetrahydropterin <=> 7-Carboxy-7-carbaguanine. 6-Carboxy-5,6,7,8-tetrahydropterin <=> 7-Carboxy-7-carbaguanine + Ammonia (R10002, EC 4.3.99.3). Catalysed by 7-carboxy-7-deazaguanine synthase: MS6_1140.
Step 7: 7-Carboxy-7-carbaguanine <=> 7-Cyano-7-carbaguanine. 2 ATP + Ammonia + 7-Carboxy-7-carbaguanine <=> 2 AMP + 2 Diphosphate + 7-Cyano-7-carbaguanine (R09978, EC 6.3.4.20). Catalysed by 7-cyano-7-deazaguanine synthase: MS6_1141.
Step 8: 7-Cyano-7-carbaguanine <=> 7-Aminomethyl-7-carbaguanine. 7-Aminomethyl-7-carbaguanine + 2 NADP+ <=> 7-Cyano-7-carbaguanine + 2 NADPH + 2 H+ (R07605, EC 1.7.1.13). Catalysed by 7-cyano-7-deazaguanine reductase: MS6_0702.

Reaction sequence 20:
Step 1: Oxaloacetate + Propanoyl-CoA <=> 2-Methylcitrate. 2-Methylcitrate + CoA <=> Propanoyl-CoA + Oxaloacetate + H2O (R00931, EC 2.3.3.5). Catalysed by 2-methylcitrate synthase: MS6_1115.
Step 2: 2-Methylcitrate <=> 2-Methyl-trans-aconitate. 2-Methylcitrate <=> 2-Methyl-trans-aconitate + H2O (R11263, EC 4.2.1.117). Catalysed by 2-methylcitrate dehydratase (2-methyl-trans-aconitate forming): MS6_1116.
Step 3: 2-Methyl-trans-aconitate <=> (Z)-But-2-ene-1,2,3-tricarboxylate (R11264, EC 5.3.3.-). Catalysed by 2-methylaconitate isomerase: MS6_1117.
Step 4: (Z)-But-2-ene-1,2,3-tricarboxylate <=> (2S,3R)-3-Hydroxybutane-1,2,3-tricarboxylate. (2S,3R)-3-Hydroxybutane-1,2,3-tricarboxylate <=> (Z)-But-2-ene-1,2,3-tricarboxylate + H2O (R04425, EC 4.2.1.99). Catalysed by aconitate hydratase 2 / 2-methylisocitrate dehydratase: MS6_0422.
Step 5: (2S,3R)-3-Hydroxybutane-1,2,3-tricarboxylate <=> Succinate. (2S,3R)-3-Hydroxybutane-1,2,3-tricarboxylate <=> Pyruvate + Succinate (R00409, EC 4.1.3.30). Catalysed by isocitrate/methylisocitrate lyase: MS6_0550; methylisocitrate lyase: MS6_1114.
Step 6: Succinate <=> Fumarate. Reaction R02164 (MS6_1849, MS6_1848, MS6_1851, MS6_1850, MS6_2373, MS6_2374, MS6_2375, MS6_2376), as in step 8 of reaction sequence 5.
Step 7: Fumarate <=> (S)-Malate. Reaction R01082 (MS6_1084, MS6_1356), as in step 9 of reaction sequence 5.
Step 8: (S)-Malate <=> Oxaloacetate. Reaction R00342 (MS6_0285), as in step 10 of reaction sequence 5.

Reaction sequence 21:
Step 1: Phosphoenolpyruvate + D-Erythrose 4-phosphate <=> 2-Dehydro-3-deoxy-D-arabino-heptonate 7-phosphate. Phosphoenolpyruvate + D-Erythrose 4-phosphate + H2O <=> 2-Dehydro-3-deoxy-D-arabino-heptonate 7-phosphate + Orthophosphate (R01826, EC 2.5.1.54). Catalysed by 3-deoxy-7-phosphoheptulonate synthase: MS6_0515, MS6_1292, MS6_A1066.
Step 2: 2-Dehydro-3-deoxy-D-arabino-heptonate 7-phosphate <=> 3-Dehydroquinate. 2-Dehydro-3-deoxy-D-arabino-heptonate 7-phosphate <=> 3-Dehydroquinate + Orthophosphate (R03083, EC 4.2.3.4). Catalysed by 3-dehydroquinate synthase: MS6_2349.
Step 3: 3-Dehydroquinate <=> 3-Dehydroshikimate. 3-Dehydroquinate <=> 3-Dehydroshikimate + H2O (R03084, EC 4.2.1.10). Catalysed by 3-dehydroquinate dehydratase II: MS6_0159.
Step 4: 3-Dehydroshikimate <=> Shikimate. Shikimate + NADP+ <=> 3-Dehydroshikimate + NADPH + H+ (R02413, EC 1.1.1.25). Catalysed by shikimate dehydrogenase: MS6_2561.
Step 5: Shikimate <=> Shikimate 3-phosphate. ATP + Shikimate <=> ADP + Shikimate 3-phosphate (R02412, EC 2.7.1.71). Catalysed by shikimate kinase: MS6_2350.
Step 6: Shikimate 3-phosphate <=> 5-O-(1-Carboxyvinyl)-3-phosphoshikimate. Phosphoenolpyruvate + Shikimate 3-phosphate <=> Orthophosphate + 5-O-(1-Carboxyvinyl)-3-phosphoshikimate (R03460, EC 2.5.1.19). Catalysed by 3-phosphoshikimate 1-carboxyvinyltransferase: MS6_1510.
Step 7: 5-O-(1-Carboxyvinyl)-3-phosphoshikimate <=> Chorismate. 5-O-(1-Carboxyvinyl)-3-phosphoshikimate <=> Chorismate + Orthophosphate (R01714, EC 4.2.3.5). Catalysed by chorismate synthase: MS6_1873.

Reaction sequence 22:
Step 1: D-Erythrose 4-phosphate <=> 4-Phospho-D-erythronate. D-Erythrose 4-phosphate + NAD+ + H2O <=> 4-Phospho-D-erythronate + NADH + H+ (R01825, EC 1.2.1.72). Catalysed by D-erythrose 4-phosphate dehydrogenase: MS6_0329.
Step 2: 4-Phospho-D-erythronate <=> 2-Oxo-3-hydroxy-4-phosphobutanoate. 4-Phospho-D-erythronate + NAD+ <=> 2-Oxo-3-hydroxy-4-phosphobutanoate + NADH + H+ (R04210, EC 1.1.1.290). Catalysed by erythronate-4-phosphate dehydrogenase: MS6_1866.
Step 3: 2-Oxo-3-hydroxy-4-phosphobutanoate <=> O-Phospho-4-hydroxy-L-threonine. O-Phospho-4-hydroxy-L-threonine + 2-Oxoglutarate <=> 2-Oxo-3-hydroxy-4-phosphobutanoate + L-Glutamate (R05085, EC 2.6.1.52). Catalysed by phosphoserine aminotransferase: MS6_0949.
Step 4: O-Phospho-4-hydroxy-L-threonine <=> 2-Amino-3-oxo-4-phosphonooxybutyrate. O-Phospho-4-hydroxy-L-threonine + NAD+ <=> 2-Amino-3-oxo-4-phosphonooxybutyrate + NADH + H+ (R05681, EC 1.1.1.262). Catalysed by 4-hydroxythreonine-4-phosphate dehydrogenase: MS6_0297.
Step 5: 2-Amino-3-oxo-4-phosphonooxybutyrate <=> 3-Amino-2-oxopropyl phosphate. 2-Amino-3-oxo-4-phosphonooxybutyrate <=> 3-Amino-2-oxopropyl phosphate + CO2 (R07406, EC 1.1.1.262). Catalysed by 4-hydroxythreonine-4-phosphate dehydrogenase: MS6_0297.
Step 6: 3-Amino-2-oxopropyl phosphate <=> Pyridoxine phosphate. 3-Amino-2-oxopropyl phosphate + 1-Deoxy-D-xylulose 5-phosphate <=> Pyridoxine phosphate + Orthophosphate + 2 H2O (R05838, EC 2.6.99.2). Catalysed by pyridoxine 5-phosphate synthase: MS6_2190.
Step 7: Pyridoxine phosphate <=> Pyridoxal phosphate. Pyridoxine phosphate + Oxygen <=> Hydrogen peroxide + Pyridoxal phosphate (R00278, EC 1.4.3.5). Catalysed by pyridoxamine 5'-phosphate oxidase: MS6_A1109.

Reaction sequence 23:
Step 1: D-Fructose 6-phosphate <=> D-Glucosamine 6-phosphate. L-Glutamine + D-Fructose 6-phosphate <=> L-Glutamate + D-Glucosamine 6-phosphate (R00768, EC 2.6.1.16). Catalysed by glutamine---fructose-6-phosphate transaminase (isomerizing): MS6_0339.
Step 2: D-Glucosamine 6-phosphate <=> alpha-D-Glucosamine 1-phosphate. alpha-D-Glucosamine 1-phosphate <=> D-Glucosamine 6-phosphate (R02060, EC 5.4.2.10). Catalysed by phosphoglucosamine mutase: MS6_0457.
Step 3: alpha-D-Glucosamine 1-phosphate <=> N-Acetyl-alpha-D-glucosamine 1-phosphate. Acetyl-CoA + alpha-D-Glucosamine 1-phosphate <=> CoA + N-Acetyl-alpha-D-glucosamine 1-phosphate (R05332, EC 2.3.1.157). Catalysed by bifunctional UDP-N-acetylglucosamine pyrophosphorylase / glucosamine-1-phosphate N-acetyltransferase: MS6_0023.
Step 4: N-Acetyl-alpha-D-glucosamine 1-phosphate <=> UDP-N-acetyl-alpha-D-glucosamine. UTP + N-Acetyl-alpha-D-glucosamine 1-phosphate <=> Diphosphate + UDP-N-acetyl-alpha-D-glucosamine (R00416, EC 2.7.7.23). Catalysed by bifunctional UDP-N-acetylglucosamine pyrophosphorylase / glucosamine-1-phosphate N-acetyltransferase: MS6_0023.
Step 5: UDP-N-acetyl-alpha-D-glucosamine <=> UDP-N-acetyl-3-(1-carboxyvinyl)-D-glucosamine. Phosphoenolpyruvate + UDP-N-acetyl-alpha-D-glucosamine <=> UDP-N-acetyl-3-(1-carboxyvinyl)-D-glucosamine + Orthophosphate (R00660, EC 2.5.1.7). Catalysed by UDP-N-acetylglucosamine 1-carboxyvinyltransferase: MS6_2241.
Step 6: UDP-N-acetyl-3-(1-carboxyvinyl)-D-glucosamine <=> UDP-N-acetylmuramate. UDP-N-acetylmuramate + NAD+ <=> UDP-N-acetyl-3-(1-carboxyvinyl)-D-glucosamine + NADH + H+ (R03191, EC 1.3.1.98). Catalysed by UDP-N-acetylmuramate dehydrogenase: MS6_0175. Alternatively: UDP-N-acetylmuramate + NADP+ <=> UDP-N-acetyl-3-(1-carboxyvinyl)-D-glucosamine + NADPH + H+ (R03192, EC 1.3.1.98). Catalysed by UDP-N-acetylmuramate dehydrogenase: MS6_0175.

Reaction sequence 24:
Step 1: Chorismate <=> Anthranilate. Chorismate + Ammonia <=> Anthranilate + Pyruvate + H2O (R00985, EC 4.1.3.27). Catalysed by anthranilate synthase component I: MS6_0964; anthranilate synthase component II: MS6_0963. Alternatively: Chorismate + L-Glutamine <=> Anthranilate + Pyruvate + L-Glutamate (R00986, EC 4.1.3.27). Catalysed by anthranilate synthase component I: MS6_0964; anthranilate synthase component II: MS6_0963.
Step 2: Anthranilate <=> N-(5-Phospho-D-ribosyl)anthranilate. N-(5-Phospho-D-ribosyl)anthranilate + Diphosphate <=> Anthranilate + 5-Phospho-alpha-D-ribose 1-diphosphate (R01073, EC 2.4.2.18). Catalysed by anthranilate phosphoribosyltransferase: MS6_0962.
Step 3: N-(5-Phospho-D-ribosyl)anthranilate <=> 1-(2-Carboxyphenylamino)-1-deoxy-D-ribulose 5-phosphate (R03509, EC 5.3.1.24). Catalysed by indole-3-glycerol phosphate synthase / phosphoribosylanthranilate isomerase: MS6_0961.
Step 4: 1-(2-Carboxyphenylamino)-1-deoxy-D-ribulose 5-phosphate <=> Indoleglycerol phosphate. 1-(2-Carboxyphenylamino)-1-deoxy-D-ribulose 5-phosphate <=> Indoleglycerol phosphate + CO2 + H2O (R03508, EC 4.1.1.48). Catalysed by indole-3-glycerol phosphate synthase / phosphoribosylanthranilate isomerase: MS6_0961.
Step 5: Indoleglycerol phosphate <=> L-Tryptophan. L-Serine + Indoleglycerol phosphate <=> L-Tryptophan + D-Glyceraldehyde 3-phosphate + H2O (R02722, EC 4.2.1.20). Catalysed by tryptophan synthase alpha chain: MS6_0959; tryptophan synthase beta chain: MS6_0960.

Reaction sequence 25:
Step 1: L-Glutamine <=> Carbamoyl phosphate. 2 ATP + L-Glutamine + HCO3- + H2O <=> 2 ADP + Orthophosphate + L-Glutamate + Carbamoyl phosphate (R00575, EC 6.3.5.5). Catalysed by carbamoyl-phosphate synthase large subunit: MS6_2121; carbamoyl-phosphate synthase small subunit: MS6_2122.
Step 2: Carbamoyl phosphate <=> N-Carbamoyl-L-aspartate. Carbamoyl phosphate + L-Aspartate <=> Orthophosphate + N-Carbamoyl-L-aspartate (R01397, EC 2.1.3.2). Catalysed by aspartate carbamoyltransferase catalytic subunit: MS6_2237; aspartate carbamoyltransferase regulatory subunit: MS6_2238.
Step 3: N-Carbamoyl-L-aspartate <=> (S)-Dihydroorotate. (S)-Dihydroorotate + H2O <=> N-Carbamoyl-L-aspartate (R01993, EC 3.5.2.3). Catalysed by dihydroorotase: MS6_A0963.
Step 4: (S)-Dihydroorotate <=> Orotate. (S)-Dihydroorotate + Quinone <=> Orotate + Hydroquinone (R01868, EC 1.3.5.2). Catalysed by dihydroorotate dehydrogenase: MS6_1277.
Step 5: Orotate + 5-Phospho-alpha-D-ribose 1-diphosphate <=> Orotidine 5'-phosphate. Orotidine 5'-phosphate + Diphosphate <=> Orotate + 5-Phospho-alpha-D-ribose 1-diphosphate (R01870, EC 2.4.2.10). Catalysed by orotate phosphoribosyltransferase: MS6_0078.
Step 6: Orotidine 5'-phosphate <=> UMP. Orotidine 5'-phosphate <=> UMP + CO2 (R00965, EC 4.1.1.23). Catalysed by orotidine-5'-phosphate decarboxylase: MS6_1673.

Reaction sequence 26:
Step 1: Acetyl-CoA + Oxaloacetate <=> Citrate. Reaction R00351 (MS6_1852, MS6_1115), as in step 1 of reaction sequence 5.
Step 2: Citrate <=> cis-Aconitate. Reaction R01325 (MS6_0422), as in step 2 of reaction sequence 5.
Step 3: cis-Aconitate <=> Isocitrate. Reaction R01900 (MS6_0422), as in step 2 of reaction sequence 5.
Step 4: Isocitrate <=> Glyoxylate. Isocitrate <=> Succinate + Glyoxylate (R00479, EC 4.1.3.1). Catalysed by isocitrate/methylisocitrate lyase: MS6_0550.
Step 5: Acetyl-CoA + Glyoxylate <=> (S)-Malate. (S)-Malate + CoA <=> Acetyl-CoA + H2O + Glyoxylate (R00472, EC 2.3.3.9). Catalysed by malate synthase: MS6_0549.
Step 6: (S)-Malate <=> Oxaloacetate. Reaction R00342 (MS6_0285), as in step 10 of reaction sequence 5.

Reaction sequence 27:
Step 1: L-Glutamate <=> N-Acetyl-L-glutamate. Acetyl-CoA + L-Glutamate <=> CoA + N-Acetyl-L-glutamate (R00259, EC 2.3.1.1). Catalysed by amino-acid N-acetyltransferase: MS6_2056; N-acetylglutamate synthase: MS6_A0308, MS6_A0523.
Step 2: N-Acetyl-L-glutamate <=> N-Acetyl-L-glutamate 5-phosphate. ATP + N-Acetyl-L-glutamate <=> ADP + N-Acetyl-L-glutamate 5-phosphate (R02649, EC 2.7.2.8). Catalysed by acetylglutamate kinase: MS6_2363.
Step 3: N-Acetyl-L-glutamate 5-phosphate <=> N-Acetyl-L-glutamate 5-semialdehyde. N-Acetyl-L-glutamate 5-semialdehyde + Orthophosphate + NADP+ <=> N-Acetyl-L-glutamate 5-phosphate + NADPH + H+ (R03443, EC 1.2.1.38). Catalysed by N-acetyl-gamma-glutamyl-phosphate reductase: MS6_2364.
Step 4: N-Acetyl-L-glutamate 5-semialdehyde <=> N-Acetylornithine. N-Acetylornithine + 2-Oxoglutarate <=> N-Acetyl-L-glutamate 5-semialdehyde + L-Glutamate (R02283, EC 2.6.1.11). Catalysed by acetylornithine/N-succinyldiaminopimelate aminotransferase: MS6_2339.
Step 5: N-Acetylornithine <=> L-Ornithine. N-Acetylornithine + H2O <=> Acetate + L-Ornithine (R00669, EC 3.5.1.16). Catalysed by acetylornithine deacetylase: MS6_2365.

Reaction sequence 28:
Step 1: IMP <=> Xanthosine 5'-phosphate. IMP + NAD+ + H2O <=> Xanthosine 5'-phosphate + NADH + H+ (R01130, EC 1.1.1.205). Catalysed by IMP dehydrogenase: MS6_0579.
Step 2: Xanthosine 5'-phosphate <=> GMP. ATP + Xanthosine 5'-phosphate + Ammonia <=> AMP + Diphosphate + GMP (R01230, EC 6.3.5.2). Catalysed by GMP synthase (glutamine-hydrolysing): MS6_0580. Alternatively: ATP + Xanthosine 5'-phosphate + L-Glutamine + H2O <=> AMP + Diphosphate + GMP + L-Glutamate (R01231, EC 6.3.5.2). Catalysed by GMP synthase (glutamine-hydrolysing): MS6_0580.
Step 3: GMP <=> GDP. ATP + GMP <=> ADP + GDP (R00332, EC 2.7.4.8). Catalysed by guanylate kinase: MS6_2423.
Step 4: GDP <=> GTP. ATP + GDP <=> ADP + GTP (R00330, EC 2.7.4.6). Catalysed by nucleoside-diphosphate kinase: MS6_0568.

Reaction sequence 29:
Step 1: UMP <=> UDP. ATP + UMP <=> ADP + UDP (R00158, EC 2.7.4.22). Catalysed by uridylate kinase: MS6_2004.
Step 2: UDP <=> UTP. ATP + UDP <=> ADP + UTP (R00156, EC 2.7.4.6). Catalysed by nucleoside-diphosphate kinase: MS6_0568.
Step 3: UTP <=> CTP. ATP + UTP + Ammonia <=> ADP + Orthophosphate + CTP (R00571, EC 6.3.4.2). Catalysed by CTP synthase: MS6_2179. Alternatively: ATP + UTP + L-Glutamine + H2O <=> ADP + Orthophosphate + CTP + L-Glutamate (R00573, EC 6.3.4.2). Catalysed by CTP synthase: MS6_2179.
Step 4: CTP <=> CDP. ATP + CDP <=> ADP + CTP (R00570, EC 2.7.4.6). Catalysed by nucleoside-diphosphate kinase: MS6_0568.

Reaction sequence 30:
Step 1: L-Aspartate <=> 4-Phospho-L-aspartate. Reaction R00480 (MS6_0245, MS6_0372, MS6_A0864, MS6_2098, MS6_2401), as in step 1 of reaction sequence 10.
Step 2: 4-Phospho-L-aspartate <=> L-Aspartate 4-semialdehyde. Reaction R02291 (MS6_1797, MS6_1865), as in step 2 of reaction sequence 10.
Step 3: L-Aspartate 4-semialdehyde <=> L-2,4-Diaminobutanoate. L-Glutamate + L-Aspartate 4-semialdehyde <=> 2-Oxoglutarate + L-2,4-Diaminobutanoate (R06977, EC 2.6.1.76). Catalysed by diaminobutyrate-2-oxoglutarate transaminase: MS6_1407, MS6_A0866.
Step 4: L-2,4-Diaminobutanoate <=> N(gamma)-Acetyldiaminobutyrate. L-2,4-Diaminobutanoate + Acetyl-CoA <=> N(gamma)-Acetyldiaminobutyrate + CoA (R06978, EC 2.3.1.178). Catalysed by L-2,4-diaminobutyric acid acetyltransferase: MS6_A0867.
Step 5: N(gamma)-Acetyldiaminobutyrate <=> Ectoine. N(gamma)-Acetyldiaminobutyrate <=> H2O + Ectoine (R06979, EC 4.2.1.108). Catalysed by L-ectoine synthase: MS6_A0865.

Reaction sequence 31:
Step 1: Sedoheptulose 7-phosphate <=> D-glycero-beta-D-manno-Heptose 7-phosphate (R05645, EC 5.3.1.28). Catalysed by D-sedoheptulose 7-phosphate isomerase: MS6_1977.
Step 2: D-glycero-beta-D-manno-Heptose 7-phosphate <=> D-glycero-beta-D-manno-Heptose 1,7-bisphosphate. ATP + D-glycero-beta-D-manno-Heptose 7-phosphate <=> ADP + D-glycero-beta-D-manno-Heptose 1,7-bisphosphate (R05646, EC 2.7.1.167). Catalysed by D-beta-D-heptose 7-phosphate kinase / D-beta-D-heptose 1-phosphate adenosyltransferase: MS6_2168.
Step 3: D-glycero-beta-D-manno-Heptose 1,7-bisphosphate <=> D-glycero-beta-D-manno-Heptose 1-phosphate. D-glycero-beta-D-manno-Heptose 1,7-bisphosphate + H2O <=> D-glycero-beta-D-manno-Heptose 1-phosphate + Orthophosphate (R05647, EC 3.1.3.82). Catalysed by D-glycero-D-manno-heptose 1,7-bisphosphate phosphatase: MS6_0708.
Step 4: D-glycero-beta-D-manno-Heptose 1-phosphate <=> ADP-D-glycero-beta-D-manno-heptose. ATP + D-glycero-beta-D-manno-Heptose 1-phosphate <=> Diphosphate + ADP-D-glycero-beta-D-manno-heptose (R05644, EC 2.7.7.70). Catalysed by D-beta-D-heptose 7-phosphate kinase / D-beta-D-heptose 1-phosphate adenosyltransferase: MS6_2168.
Step 5: ADP-D-glycero-beta-D-manno-heptose <=> ADP-L-glycero-beta-D-manno-heptose (R05176, EC 5.1.3.20). Catalysed by ADP-L-glycero-D-manno-heptose 6-epimerase: MS6_0108.

Reaction sequence 32:
Step 1: L-Tyrosine <=> 3-(4-Hydroxyphenyl)pyruvate. L-Tyrosine + 2-Oxoglutarate <=> 3-(4-Hydroxyphenyl)pyruvate + L-Glutamate (R00734, EC 2.6.1.1, 2.6.1.57, 2.6.1.9). Catalysed by aspartate aminotransferase: MS6_A0565; histidinol-phosphate aminotransferase: MS6_0924; aromatic-amino-acid transaminase: MS6_1073.
Step 2: 3-(4-Hydroxyphenyl)pyruvate <=> Homogentisate. 3-(4-Hydroxyphenyl)pyruvate + Oxygen <=> Homogentisate + CO2 (R02521, EC 1.13.11.27). Catalysed by 4-hydroxyphenylpyruvate dioxygenase: MS6_1122.
Step 3: Homogentisate <=> 4-Maleylacetoacetate. Homogentisate + Oxygen <=> 4-Maleylacetoacetate (R02519, EC 1.13.11.5). Catalysed by homogentisate 1,2-dioxygenase: MS6_1123.
Step 4: 4-Maleylacetoacetate <=> 4-Fumarylacetoacetate (R03181, EC 5.2.1.2). Catalysed by maleylacetoacetate isomerase: MS6_1125.
Step 5: 4-Fumarylacetoacetate <=> Acetoacetate + Fumarate. Acetoacetate + Fumarate <=> 4-Fumarylacetoacetate + H2O (R01364, EC 3.7.1.2). Catalysed by fumarylacetoacetate (FAA) hydrolase: MS6_1124.

Reaction sequence 33:
Step 1: L-Aspartate <=> Iminoaspartate. L-Aspartate + Oxygen <=> Iminoaspartate + Hydrogen peroxide (R00481, EC 1.4.3.16). Catalysed by L-aspartate oxidase: MS6_2200.
Step 2: Iminoaspartate <=> Quinolinate. Quinolinate + 2 H2O + Orthophosphate <=> Iminoaspartate + Glycerone phosphate (R04292, EC 2.5.1.72). Catalysed by quinolinate synthase: MS6_1598.
Step 3: Quinolinate <=> Nicotinate D-ribonucleotide. Nicotinate D-ribonucleotide + Diphosphate + CO2 <=> Quinolinate + 5-Phospho-alpha-D-ribose 1-diphosphate (R03348, EC 2.4.2.19). Catalysed by nicotinate-nucleotide pyrophosphorylase (carboxylating): MS6_2152.
Step 4: Nicotinate D-ribonucleotide <=> Deamino-NAD+. ATP + Nicotinate D-ribonucleotide <=> Diphosphate + Deamino-NAD+ (R03005, EC 2.7.7.18). Catalysed by nicotinate-nucleotide adenylyltransferase: MS6_A0188.
Step 5: Deamino-NAD+ <=> NAD+. ATP + Deamino-NAD+ + Ammonia <=> AMP + Diphosphate + NAD+ (R00189, EC 6.3.1.5). Catalysed by NAD+ synthase: MS6_A0187.

Reaction sequence 34:
Step 1: Pantothenate <=> D-4'-Phosphopantothenate. ATP + Pantothenate <=> ADP + D-4'-Phosphopantothenate (R03018, EC 2.7.1.33). Catalysed by type I pantothenate kinase: MS6_0177.
Step 2: D-4'-Phosphopantothenate <=> (R)-4'-Phosphopantothenoyl-L-cysteine. CTP + D-4'-Phosphopantothenate + L-Cysteine <=> CMP + Diphosphate + (R)-4'-Phosphopantothenoyl-L-cysteine (R04231, EC 6.3.2.5). Catalysed by phosphopantothenoylcysteine decarboxylase / phosphopantothenate---cysteine ligase: MS6_0083.
Step 3: (R)-4'-Phosphopantothenoyl-L-cysteine <=> Pantetheine 4'-phosphate. (R)-4'-Phosphopantothenoyl-L-cysteine <=> Pantetheine 4'-phosphate + CO2 (R03269, EC 4.1.1.36). Catalysed by phosphopantothenoylcysteine decarboxylase / phosphopantothenate---cysteine ligase: MS6_0083.
Step 4: Pantetheine 4'-phosphate <=> Dephospho-CoA. ATP + Pantetheine 4'-phosphate <=> Diphosphate + Dephospho-CoA (R03035, EC 2.7.7.3). Catalysed by pantetheine-phosphate adenylyltransferase: MS6_0091.
Step 5: Dephospho-CoA <=> CoA. ATP + Dephospho-CoA <=> ADP + CoA (R00130, EC 2.7.1.24). Catalysed by dephospho-CoA kinase: MS6_2157.

Reaction sequence 35:
Step 1: Pimeloyl-[acyl-carrier protein] <=> 8-Amino-7-oxononanoate. Pimeloyl-[acyl-carrier protein] + L-Alanine <=> 8-Amino-7-oxononanoate + Acyl-carrier protein + CO2 (R10124, EC 2.3.1.47). Catalysed by 8-amino-7-oxononanoate synthase: MS6_0903.
Step 2: New starting compound: Pimeloyl-CoA <=> 8-Amino-7-oxononanoate. Pimeloyl-CoA + L-Alanine <=> 8-Amino-7-oxononanoate + CoA + CO2 (R03210, EC 2.3.1.47). Catalysed by 8-amino-7-oxononanoate synthase: MS6_0903.
Step 3: 8-Amino-7-oxononanoate <=> 7,8-Diaminononanoate. S-Adenosyl-L-methionine + 8-Amino-7-oxononanoate <=> S-Adenosyl-4-methylthio-2-oxobutanoate + 7,8-Diaminononanoate (R03231, EC 2.6.1.62). Catalysed by adenosylmethionine---8-amino-7-oxononanoate aminotransferase: MS6_0901.
Step 4: 7,8-Diaminononanoate <=> Dethiobiotin. ATP + 7,8-Diaminononanoate + CO2 <=> ADP + Orthophosphate + Dethiobiotin (R03182, EC 6.3.3.3). Catalysed by dethiobiotin synthetase: MS6_0905.
Step 5: Dethiobiotin <=> Biotin. Dethiobiotin + Sulfur donor + 2 S-Adenosyl-L-methionine + 2 e- + 2 H+ <=> Biotin + 2 L-Methionine + 2 5'-Deoxyadenosine (R01078, EC 2.8.1.6). Catalysed by biotin synthase: MS6_0902.

Reaction sequence 36:
Step 1: Ascorbate <=> L-Ascorbate 6-phosphate. Protein N(pi)-phospho-L-histidine + Ascorbate <=> Protein histidine + L-Ascorbate 6-phosphate (R07671, EC 2.7.1.194). Catalysed by ascorbate PTS system EIIA or EIIAB component: MS6_A0224; ascorbate PTS system EIIB component: MS6_A0225.
Step 2: L-Ascorbate 6-phosphate <=> 3-Dehydro-L-gulonate 6-phosphate. L-Ascorbate 6-phosphate + H2O <=> 3-Dehydro-L-gulonate 6-phosphate (R07677, EC 3.1.1.-). Catalysed by L-ascorbate 6-phosphate lactonase: MS6_A0227.
Step 3: 3-Dehydro-L-gulonate 6-phosphate <=> L-Xylulose 5-phosphate. 3-Dehydro-L-gulonate 6-phosphate + H+ <=> L-Xylulose 5-phosphate + CO2 (R07125, EC 4.1.1.85). Catalysed by 3-dehydro-L-gulonate-6-phosphate decarboxylase: MS6_A0221.
Step 4: L-Xylulose 5-phosphate <=> L-Ribulose 5-phosphate. L-Ribulose 5-phosphate <=> L-Xylulose 5-phosphate (R03244, EC 5.1.3.22). Catalysed by L-ribulose-5-phosphate 3-epimerase: MS6_A0220.
Step 5: L-Ribulose 5-phosphate <=> D-Xylulose 5-phosphate (R05850, EC 5.1.3.4). Catalysed by L-ribulose-5-phosphate 4-epimerase: MS6_A0223.

Reaction sequence 37:
Step 1: GTP <=> (8S)-3',8-Cyclo-7,8-dihydroguanosine 5'-triphosphate. GTP + S-Adenosyl-L-methionine + Reduced acceptor <=> (8S)-3',8-Cyclo-7,8-dihydroguanosine 5'-triphosphate + 5'-Deoxyadenosine + L-Methionine + Acceptor (R09394, EC 4.1.99.22). Catalysed by GTP 3',8-cyclase: MS6_0817.
Step 2: (8S)-3',8-Cyclo-7,8-dihydroguanosine 5'-triphosphate <=> Precursor Z. (8S)-3',8-Cyclo-7,8-dihydroguanosine 5'-triphosphate + H2O <=> Precursor Z + Diphosphate (R11372, EC 4.6.1.17). Catalysed by cyclic pyranopterin monophosphate synthase: MS6_0819.
Step 3: Precursor Z <=> Molybdopterin. Precursor Z + 2 Thiocarboxy-[sulfur-carrier protein] <=> Molybdopterin + 2 Sulfur-carrier protein (R09395, EC 2.8.1.12). Catalysed by molybdopterin synthase catalytic subunit: MS6_0821.
Step 4: Molybdopterin <=> Adenylated molybdopterin. ATP + Molybdopterin <=> Diphosphate + Adenylated molybdopterin (R09726, EC 2.7.7.75). Catalysed by molybdopterin adenylyltransferase: MS6_0818.
Step 5: Adenylated molybdopterin <=> Molybdoenzyme molybdenum cofactor. Adenylated molybdopterin + Molybdate <=> Molybdoenzyme molybdenum cofactor + AMP + H2O (R09735, EC 2.10.1.1). Catalysed by molybdopterin molybdotransferase: MS6_1312, MS6_A0667.

Reaction sequence 38:
Step 1: D-Fructose 6-phosphate <=> D-Mannose 6-phosphate. D-Mannose 6-phosphate <=> D-Fructose 6-phosphate (R00772, EC 5.3.1.8). Catalysed by mannose-6-phosphate isomerase: MS6_0133, MS6_1594; mannose-1-phosphate guanylyltransferase / mannose-6-phosphate isomerase: MS6_0109.
Step 2: D-Mannose 6-phosphate <=> D-Mannose 1-phosphate (R01818, EC 5.4.2.8). Catalysed by phosphomannomutase: MS6_0110, MS6_A1071.
Step 3: D-Mannose 1-phosphate <=> GDP-mannose. GTP + D-Mannose 1-phosphate <=> Diphosphate + GDP-mannose (R00885, EC 2.7.7.13). Catalysed by mannose-1-phosphate guanylyltransferase / mannose-6-phosphate isomerase: MS6_0109.
Step 4: GDP-mannose <=> GDP-4-dehydro-6-deoxy-D-mannose. GDP-mannose <=> GDP-4-dehydro-6-deoxy-D-mannose + H2O (R00888, EC 4.2.1.47). Catalysed by GDPmannose 4,6-dehydratase: MS6_0111.
Step 5: GDP-4-dehydro-6-deoxy-D-mannose <=> GDP-4-amino-4,6-dideoxy-alpha-D-mannose. GDP-4-amino-4,6-dideoxy-alpha-D-mannose + 2-Oxoglutarate <=> GDP-4-dehydro-6-deoxy-D-mannose + L-Glutamate (R10460, EC 2.6.1.102). Catalysed by perosamine synthetase: MS6_0112.

Reaction sequence 39:
Step 1: IMP <=> N6-(1,2-Dicarboxyethyl)-AMP. GTP + IMP + L-Aspartate <=> GDP + Orthophosphate + N6-(1,2-Dicarboxyethyl)-AMP (R01135, EC 6.3.4.4). Catalysed by adenylosuccinate synthase: MS6_2324.
Step 2: N6-(1,2-Dicarboxyethyl)-AMP <=> AMP. N6-(1,2-Dicarboxyethyl)-AMP <=> Fumarate + AMP (R01083, EC 4.3.2.2). Catalysed by adenylosuccinate lyase: MS6_0916.
Step 3: AMP <=> ADP. ATP + AMP <=> 2 ADP (R00127, EC 2.7.4.3). Catalysed by adenylate kinase: MS6_0780.
Step 4: ADP <=> ATP. ATP + NDP <=> ADP + Nucleoside triphosphate (R00331, EC 2.7.4.6). Catalysed by nucleoside-diphosphate kinase: MS6_0568.

Reaction sequence 40:
Step 1: D-Ribulose 5-phosphate <=> D-Arabinose 5-phosphate. D-Arabinose 5-phosphate <=> D-Ribulose 5-phosphate (R01530, EC 5.3.1.13). Catalysed by arabinose-5-phosphate isomerase: MS6_2249.
Step 2: D-Arabinose 5-phosphate <=> 3-Deoxy-D-manno-octulosonate 8-phosphate. 3-Deoxy-D-manno-octulosonate 8-phosphate + Orthophosphate <=> Phosphoenolpyruvate + D-Arabinose 5-phosphate + H2O (R03254, EC 2.5.1.55). Catalysed by 2-dehydro-3-deoxyphosphooctonate aldolase (KDO 8-P synthase): MS6_1925.
Step 3: 3-Deoxy-D-manno-octulosonate 8-phosphate <=> 3-Deoxy-D-manno-octulosonate. 3-Deoxy-D-manno-octulosonate 8-phosphate + H2O <=> 3-Deoxy-D-manno-octulosonate + Orthophosphate (R03350, EC 3.1.3.45). Catalysed by 3-deoxy-D-manno-octulosonate 8-phosphate phosphatase (KDO 8-P phosphatase): MS6_2250.
Step 4: 3-Deoxy-D-manno-octulosonate <=> CMP-3-deoxy-D-manno-octulosonate. CTP + 3-Deoxy-D-manno-octulosonate <=> Diphosphate + CMP-3-deoxy-D-manno-octulosonate (R03351, EC 2.7.7.38). Catalysed by 3-deoxy-manno-octulosonate cytidylyltransferase (CMP-KDO synthetase): MS6_1638.

Name of this pathway: Metabolic pathways - Vibrio cholerae O1 El Tor MS6
KEGG pathway vcs01100
